EMBL GEMs Clostridium polynesiense MS1: Histidine metabolism
Organism: Clostridium polynesiense MS1
5 reactions and 5 genes.
The model file names no subsystems; reactions are grouped by the subsystem or pathway that their identifiers have in BiGG, VMH, KEGG or MetaCyc, so a group may be only a fragment of its pathway.

1. Histidase r (HISDr), EC 4.3.1.3
   L-Histidine → Ammonium + Urocanate  (cytosol)
   Genes: WP_040211943.1

2. Urocanase (URCN), EC 4.2.1.49
   H2O + Urocanate → 4-Imidazolone-5-propanoate  (cytosol)
   Genes: WP_040212292.1

3. Imidazolonepropionase (IZPN), EC 3.5.2.7
   H2O + 4-Imidazolone-5-propanoate → H+ + N-Formimidoyl-L-glutamate  (cytosol)
   Genes: WP_040212162.1 or WP_040212289.1

4. N-Formyl-L-glutamate amidohydrolase (NFORGLUAH), EC 3.5.1.68
   H2O + N-Formyl-L-glutamate → Formate + L-Glutamate + 2 H+  (cytosol)

5. Phosphoribosylpyrophosphate synthetase (PRPPS), EC 2.7.6.1
   ATP + Alpha-D-Ribose 5-phosphate ⇌ AMP + H+ + 5-Phospho-alpha-D-ribose 1-diphosphate  (cytosol)
   Genes: WP_040213853.1

Genes: WP_040211943.1, WP_040212162.1, WP_040212289.1, WP_040213853.1, WP_040212292.1